One subsystem of AGORA2 Parabacteroides merdae CL09T00C40, a genome-scale metabolic model of Parabacteroides merdae CL09T00C40, version 2.01: 8 reactions and 3 genes.
Reactions are grouped by the subsystem they have in other AGORA2 strains.

1. N-acetylglutamate synthase, EC 2.3.1.1
   Acetyl-CoA + L-glutamate => N-acetyl-L-glutamate(2-) + Coenzyme A + proton  (cytoplasm)

2. Acetylornithine deacetylase, reversible, EC 3.5.1.14, 3.5.1.16
   N(2)-acetyl-L-ornithine + Water <=> Acetate + Ornithine  (cytoplasm)
   Genes: HMPREF1078_RS05835

3. ornithine carbamoyltransferase, EC 2.1.3.3
   Carbamoyl phosphate + Ornithine <=> L-citrulline + proton + hydrogenphosphate  (cytoplasm)

4. Ornithine Decarboxylase, EC 4.1.1.17
   proton + Ornithine => Carbon dioxide + Putrescine  (cytoplasm)

5. Spermidine Synthase, EC 2.5.1.16
   S-Adenosylmethioninamine + Putrescine => 5-Methylthioadenosine + proton + Spermidine  (cytoplasm)

6. N-acetyl-g-glutamyl-phosphate reductase, EC 1.2.1.38
   2-acetamido-5-oxopentanoate + Nicotinamide adenine dinucleotide phosphate + hydrogenphosphate <=> N-acetyl-L-gamma-glutamyl phosphate(3-) + proton + Nicotinamide adenine dinucleotide phosphate - reduced  (cytoplasm)
   Genes: HMPREF1078_RS10580

7. Arginase, EC 3.5.3.1
   L-arginine + Water => Ornithine + Urea  (cytoplasm)
   Genes: HMPREF1078_RS12610

8. L-Glutamate 5-Semialdehyde Dehydratase (Spontaneous)
   L-Glutamate 5-semialdehyde => 1-Pyrroline-5-carboxylate + Water + proton  (cytoplasm)

Subsystem: Urea cycle